EMBL GEMs Vibrio genomosp F6 str FF 238: Anaplerotic Reactions
Organism: Vibrio genomosp F6 str FF 238
7 reactions and 9 genes.
The model file names no subsystems; reactions are grouped by the subsystem or pathway that their identifiers have in BiGG, VMH, KEGG or MetaCyc, so a group may be only a fragment of its pathway.

reaction | equation | compartment | EC | gene rule | PMID
ICL: Isocitrate lyase | Isocitrate -> Glyoxylate + Succinate | cytosol | 4.1.3.1 | WP_017053748.1 | -
MALS: Malate synthase | Acetyl-CoA + Glyoxylate + H2O -> Coenzyme A + H+ + L-Malate | cytosol | 2.3.3.9 | WP_017053747.1 or WP_017054445.1 | -
ME1: Malic enzyme (NAD) | L-Malate + Nicotinamide adenine dinucleotide -> CO2 + Nicotinamide adenine dinucleotide - reduced + Pyruvate | cytosol | 1.1.1.39 | WP_017052529.1 or WP_017052596.1 | -
PPA: Inorganic diphosphatase | H2O + Diphosphate -> H+ + 2 Phosphate | cytosol | 3.6.1.1 | WP_017054199.1 or WP_017054727.1 | -
PPA2: Inorganic triphosphatase | H2O + Inorganic triphosphate -> H+ + Phosphate + Diphosphate | cytosol | 3.6.1.25 | WP_017054199.1 | -
PPC: Phosphoenolpyruvate carboxylase | CO2 + H2O + Phosphoenolpyruvate -> H+ + Oxaloacetate + Phosphate | cytosol | 4.1.1.31 | WP_029203376.1 | -
PPCK: Phosphoenolpyruvate carboxykinase | ATP + Oxaloacetate -> ADP + CO2 + Phosphoenolpyruvate | cytosol | 4.1.1.49 | WP_017052072.1 | -